One subsystem of AGORA2 Enterococcus faecium VAN 342, a genome-scale metabolic model of Enterococcus faecium VAN 342, version 2.01: 9 reactions and 11 genes.

reaction | equation | compartment | EC | gene rule | PMID
acyl-carrier protein synthase | apoprotein + CoA -> acyl carrier protein + H+ + adenosine 3,5-bismonophosphate(4-) | cytosol | 2.7.8.7 | SKY_RS04375 | -
2-dehydropantoate 2-reductase | 2-Dehydropantoate + H+ + NADPH -> NADP+ + (R)-Pantoate | cytosol | 1.1.1.169 | 1157470.3.1295.peg or 1157470.3.314.peg | -
Pantothenate Kinase | ATP + (R)-Pantothenate -> D-4-Phosphopantothenate + ADP + H+ | cytosol | 2.7.1.33 | 1157470.3.52_7.peg | -
Phosphopantothenate-Cysteine Ligase | D-4-Phosphopantothenate + ATP + L-cysteine -> N-((R)-4-Phosphopantothenoyl)-L-cysteine + AMP + H+ + Diphosphate | cytosol | 6.3.2.-, 6.3.2.5 | SKY_RS14740 or SKY_RS14745 | -
Phosphopantothenoylcysteine Decarboxylase | N-((R)-4-Phosphopantothenoyl)-L-cysteine + H+ -> CO2 + Pantetheine 4-phosphate | cytosol | 4.1.1.36 | 1157470.3.1335.peg | -
Phosphopantetheine Adenylyltransferase (Ec 2.7.7.3) | ATP + H+ + Pantetheine 4-phosphate -> Dephospho-CoA + Diphosphate | cytosol | - | 1157470.3.2414_15.peg | -
Dephospho Coenzyme A Kinase | ATP + Dephospho-CoA -> ADP + CoA + H+ | cytosol | 2.7.1.24 | 1157470.3.1824_12.peg or 1157470.3.2700_12.peg | -
ATP:Pantothenate 4-Phosphotransferase | ATP + pantetheine <-> ADP + H+ + Pantetheine 4-phosphate | cytosol | 2.7.1.33 | 1157470.3.52_7.peg | -
(R)-4-Phosphopantothenate:L-Cysteine Ligase Ec:6.3.2.5 | D-4-Phosphopantothenate + CTP + L-cysteine -> N-((R)-4-Phosphopantothenoyl)-L-cysteine + CMP + H+ + Diphosphate | cytosol | 6.3.2.5 | 1157470.3.1336.peg | -

Subsystem: CoA synthesis